One subsystem of iECDH10B_1368 (pascalaldo/bigg_models_data), a genome-scale metabolic model of an organism or community that the file does not name: 25 reactions and 22 genes.
The model file names no subsystems; reactions are grouped by the subsystem or pathway that their identifiers have in BiGG, VMH, KEGG or MetaCyc, so a group may be only a fragment of its pathway.

1. adenosine transport in via proton symport, reversible (periplasm)
   Adenosine [periplasm] + H+ [periplasm] <-> Adenosine [cytosol] + H+ [cytosol]
   Genes: ECDH10B_2570

2. D-lactate transport via diffusion (extracellular to periplasm)
   D-Lactate [extracellular space] <-> D-Lactate [periplasm]
   Genes: ECDH10B_0223 or ECDH10B_0999 or ECDH10B_1500 or ECDH10B_2372

3. D-lactate transport via proton symport (periplasm)
   H+ [periplasm] + D-Lactate [periplasm] <-> H+ [cytosol] + D-Lactate [cytosol]
   Genes: ECDH10B_3151

4. DsbA protein reoxidation reaction (aerobic)
   periplasmic protein disulfide isomerase I (reduced) [periplasm] + Ubiquinone-8 [cytosol] -> periplasmic protein disulfide isomerase I (oxidized) [periplasm] + Ubiquinol-8 [cytosol]
   Genes: ECDH10B_4049 and ECDH10B_1238

5. DsbA protein reoxidation reaction (anaerobic)
   periplasmic protein disulfide isomerase I (reduced) [periplasm] + Menaquinone 8 [cytosol] -> periplasmic protein disulfide isomerase I (oxidized) [periplasm] + Menaquinol 8 [cytosol]
   Genes: ECDH10B_4049 and ECDH10B_1238

6. D-glucose transport via diffusion (extracellular to periplasm) irreversible
   D-Glucose [extracellular space] -> D-Glucose [periplasm]
   Genes: ECDH10B_4225

7. inosine transport in via proton symport, reversible (periplasm)
   H+ [periplasm] + Inosine [periplasm] <-> H+ [cytosol] + Inosine [cytosol]
   Genes: ECDH10B_2570

8. L-lactate transport via diffusion (extracellular to periplasm)
   L-Lactate [extracellular space] <-> L-Lactate [periplasm]
   Genes: ECDH10B_0999 or ECDH10B_1500 or ECDH10B_2372 or ECDH10B_0223

9. L-lactate reversible transport via proton symport (periplasm)
   H+ [periplasm] + L-Lactate [periplasm] <-> H+ [cytosol] + L-Lactate [cytosol]
   Genes: ECDH10B_3151

10. Enterobactin secretion
   Enterochelin [periplasm] + H+ [periplasm] -> Enterochelin [extracellular space] + H+ [cytosol]
   Genes: ECDH10B_3209

11. Octadecenoate transport via proton symport
   H+ [periplasm] + octadecenoate (n-C18:1) [periplasm] -> H+ [cytosol] + octadecenoate (n-C18:1) [cytosol]
   Genes: ECDH10B_2509

12. betaine (glycine betaine) transport in/out via proton symport
   Glycine betaine [periplasm] + H+ [periplasm] <-> Glycine betaine [cytosol] + H+ [cytosol]
   Genes: ECDH10B_4303

13. Hexadecanoate transport via proton symport
   H+ [periplasm] + Hexadecanoate (n-C16:0) [periplasm] -> H+ [cytosol] + Hexadecanoate (n-C16:0) [cytosol]
   Genes: ECDH10B_2507

14. 1-deoxy-d-xyluose transport
   1-deoxy-D-xylulose [extracellular space] <-> 1-deoxy-D-xylulose [periplasm]
   Genes: ECDH10B_0223 or ECDH10B_1500 or ECDH10B_2372

15. Chitobiose transport via PTS
   Chitobiose [periplasm] + Phosphoenolpyruvate [cytosol] -> chitobiose-6-phosphate [cytosol] + Pyruvate [cytosol]
   Genes: ECDH10B_1874 and ECDH10B_1876 and ECDH10B_1875 and ECDH10B_2580 and ECDH10B_2581 Closed in the default model.

16. Nicotinamide riboside transport
   N-Ribosylnicotinamide [periplasm] -> N-Ribosylnicotinamide [cytosol]
   Genes: ECDH10B_0818

17. Octadecanoate transport via proton symport
   H+ [periplasm] + octadecanoate (n-C18:0) [periplasm] -> H+ [cytosol] + octadecanoate (n-C18:0) [cytosol]
   Genes: ECDH10B_2509

18. L-gulonate transport
   L-gulonate [extracellular space] <-> L-gulonate [periplasm]
   Genes: ECDH10B_0223 or ECDH10B_1500 or ECDH10B_2372

19. Tetradecanoate transport via proton symport
   H+ [periplasm] + tetradecanoate (n-C14:0) [periplasm] -> H+ [cytosol] + tetradecanoate (n-C14:0) [cytosol]
   Genes: ECDH10B_2510

20. Dodecanoate transport via proton symport
   Dodecanoate (n-C12:0) [periplasm] + H+ [periplasm] -> Dodecanoate (n-C12:0) [cytosol] + H+ [cytosol]
   Genes: ECDH10B_2510

21. myo-inositol transport
   H+ [periplasm] + myo-Inositol [periplasm] -> H+ [cytosol] + myo-Inositol [cytosol]

22. tricarballylate transport into periplasm
   tricarballylate [extracellular space] -> tricarballylate [periplasm]

23. L-leucine transport in via sodium symport
   L-Leucine [periplasm] + Sodium [periplasm] <-> L-Leucine [cytosol] + Sodium [cytosol]
   Genes: ECDH10B_0357

24. 4-hydroxy-L-threonine transport
   4-Hydroxy-L-threonine [extracellular space] <-> 4-Hydroxy-L-threonine [periplasm]
   Genes: ECDH10B_0223 or ECDH10B_1500 or ECDH10B_2372

25. agmatine/putrescine antiporter (periplasm)
   Agmatine [periplasm] + Putrescine [cytosol] <-> Agmatine [cytosol] + Putrescine [periplasm]
   Genes: ECDH10B_0534

Genes: ECDH10B_2570, ECDH10B_3151, ECDH10B_0223, ECDH10B_0999, ECDH10B_1500, ECDH10B_2372, ECDH10B_4049, ECDH10B_1238, ECDH10B_4225, ECDH10B_3209, ECDH10B_2509, ECDH10B_4303, ECDH10B_2507, ECDH10B_1874, ECDH10B_1876, ECDH10B_1875, ECDH10B_2580, ECDH10B_2581, ECDH10B_0818, ECDH10B_2510, ECDH10B_0357, ECDH10B_0534

Subsystem: Transport